One subsystem of ST31246_grampos_2022gapclosed (jeremymchacon/comets_protocols), a genome-scale metabolic model of an organism or community that the file does not name: 6 reactions and 4 genes.
The model file names no subsystems; reactions are grouped by the subsystem or pathway that their identifiers have in BiGG, VMH, KEGG or MetaCyc, so a group may be only a fragment of its pathway.

- H2O + Xylan (4 backbone units, 1 glcur side chain) <=> D-Glucuronate + Xylotetraose in the cytosol. Alpha-glucuronidase, de-branching xylan, encoded by ST2698409956.
- 3 H2O + Xylotetraose <=> 4 D-Xylose in the cytosol. Exo-xylosidase, encoded by G_ST2698411298 or ST2698414045.
- 2 H2O + Xylotriose <=> 3 D-Xylose in the cytosol. Exo-xylosidase, encoded by G_ST2698411298 or ST2698414045.
- H2O + Xylobiose <=> 2 D-Xylose in the cytosol. Exo-xylosidase, encoded by G_ST2698411298 or ST2698414045.
- H2O + Xylan (12 backbone units, 3 glcur side chain) => Xylan (4 backbone units, 1 glcur side chain) + Xylan (8 backbone units, 2 glcur side chain) in the extracellular space. Xylanase (endo-acting) (extracellular), encoded by ST2698415233.
- H2O + Xylan (8 backbone units, 2 glcur side chain) => 2 Xylan (4 backbone units, 1 glcur side chain) in the extracellular space. Xylanase (endo-acting) (extracellular), encoded by ST2698415233.

Subsystem: Xylan Metabolism